alpha-Linolenic acid metabolism in Neisseria meningitidis serogroup B (strain G2136)
Subsystem of Path2Models BMID000000142506, a genome-scale metabolic model of Neisseria meningitidis serogroup B (strain G2136). It holds 2 reactions and 1 gene.
The model assigns no subsystems; reactions are grouped by the KEGG pathway of their KEGG reaction, so a group may be only a fragment of its pathway. Arrows are two-way because the pipeline did not curate directions.

1. R07859 (MNXR48832_i), EC 3.1.1.4
   alpha-linolenate + 1-acylglycerophosphocholine ⇌ a 1,2-diacyl-sn-glycero-3-phosphocholine + H2O  (intracellular)
   Genes: NMBG2136_1636

2. R07860 (MNXR60536_i), EC 3.1.1.32
   2-acylglycerophosphocholine + alpha-linolenate ⇌ a 1,2-diacyl-sn-glycero-3-phosphocholine + H2O  (intracellular)
   Genes: NMBG2136_1636